Cardiolipin Biosynthesis CL(i-12:0/a-15:0/a-25:0/i-14:0)[rac] (SMP0362754)

Organism: Homo sapiens
Category: Metabolite Pathway / Metabolic

Description:
Cardiolipin (CL) is an important component of the inner mitochondrial membrane where it constitutes about 20% of the total lipid composition. It is essential for the optimal function of numerous enzymes that are involved in mitochondrial energy metabolism (Wikipedia). Cardiolipin biosynthesis occurs mainly in the mitochondria, but there also exists an alternative synthesis route for CDP-diacylglycerol that takes place in the endoplasmic reticulum. This second route may supplement this pathway. All membrane-localized enzymes are coloured dark green in the image. First, dihydroxyacetone phosphate (or glycerone phosphate) from glycolysis is used by the cytosolic enzyme glycerol-3-phosphate dehydrogenase [NAD(+)] to synthesize sn-glycerol 3-phosphate. Second, the mitochondrial outer membrane enzyme glycerol-3-phosphate acyltransferase esterifies an acyl-group to the sn-1 position of sn-glycerol 3-phosphate to form 1-acyl-sn-glycerol 3-phosphate (lysophosphatidic acid or LPA). Third, the enzyme 1-acyl-sn-glycerol-3-phosphate acyltransferase converts LPA into phosphatidic acid (PA or 1,2-diacyl-sn-glycerol 3-phosphate) by esterifying an acyl-group to the sn-2 position of the glycerol backbone. PA is then transferred to the inner mitochondrial membrane to continue cardiolipin synthesis. Fourth, magnesium-dependent phosphatidate cytidylyltransferase catalyzes the conversion of PA into CDP-diacylglycerol. Fifth, CDP-diacylglycerol--glycerol-3-phosphate 3-phosphatidyltransferase synthesizes phosphatidylglycerophosphate (PGP). Sixth, phosphatidylglycerophosphatase and protein-tyrosine phosphatase dephosphorylates PGP to form phosphatidylglycerol (PG). Last, cardiolipin synthase catalyzes the synthesis of cardiolipin by transferring a phosphatidyl group from a second CDP-diacylglycerol to PG. It requires a divalent metal cation cofactor.

Reactions among these elements:
1. Dihydroxyacetone phosphate + NADH => Glycerol 3-phosphate + NAD; catalyst: Glycerol-3-phosphate dehydrogenase [NAD(+)], cytoplasmic (GPD1)
2. Isododecanoyl-CoA + Glycerol 3-phosphate => Coenzyme A + LysoPA(i-12:0/0:0); catalyst: Glycerol-3-phosphate acyltransferase (GPAM)
3. LysoPA(i-12:0/0:0) + Anteisopentadecanoyl-CoA => PA(i-12:0/a-15:0) + Coenzyme A; catalyst: 1-Acyl-sn-glycerol-3-phosphate acyltransferase epsilon (AGPAT5)
4. Cytidine triphosphate + PA(i-12:0/a-15:0) => Pyrophosphate + CDP-DG(i-12:0/a-15:0); catalyst: Phosphatidate cytidylyltransferase 2 (CDS2)
5. CDP-DG(i-12:0/a-15:0) + Glycerol 3-phosphate => PGP(i-12:0/a-15:0) + Cytidine monophosphate; catalyst: CDP-diacylglycerol--glycerol-3-phosphate 3-phosphatidyltransferase, mitochondrial (PGS1)

Proteins:
Glycerol-3-phosphate dehydrogenase [NAD(+)], cytoplasmic (GPD1, P21695); 1-Acyl-sn-glycerol-3-phosphate acyltransferase epsilon (AGPAT5, Q9NUQ2); Phosphatidate cytidylyltransferase 2 (CDS2, O95674); CDP-diacylglycerol--glycerol-3-phosphate 3-phosphatidyltransferase, mitochondrial (PGS1, Q32NB8); Phosphatidylglycerophosphatase and protein-tyrosine phosphatase 1 (PTPMT1, Q8WUK0); Cardiolipin synthase (CRLS1, Q9UJA2); Glycerol-3-phosphate acyltransferase

Genes in the diagram:
GPAM

Metabolites:
Anteisopentadecanoyl-CoA; CDP-DG(a-25:0/i-14:0); CDP-DG(i-12:0/a-15:0); Coenzyme A; Cytidine monophosphate; Cytidine triphosphate; Dihydroxyacetone phosphate; Glycerol 3-phosphate; Hydrogen Ion; Isododecanoyl-CoA; LysoPA(i-12:0/0:0); NAD; NADH; PA(i-12:0/a-15:0); PG(16:0/16:0); PGP(i-12:0/a-15:0); Phosphate; Pyrophosphate; Water

References:
PMID 16678169, PMID 21173190, PMID 22409430, PMID 18238778, PMID 24549054, PMID 7772607, PMID 14702039, PMID 17974005